# RNA polymerase - Corynebacterium glutamicum B253
KEGG pathway cgx03020
Organism: Corynebacterium glutamicum B253 (Prokaryotes > Bacteria > Actinomycetota > Corynebacterium)
Genes are placed on KEGG's reference pathway by orthology. The organism may not use every step.
Class: Genetic Information Processing > Transcription

[Genes]
- SB89_02690: DNA-directed RNA polymerase subunit beta [K03043; EC 2.7.7.6]
- SB89_02695: DNA-directed RNA polymerase subunit beta' [K03046; EC 2.7.7.6]
- SB89_03050: DNA-directed RNA polymerase subunit alpha [K03040; EC 2.7.7.6]
- SB89_08230: DNA-directed RNA polymerase subunit omega [K03060; EC 2.7.7.6]
